AGORA2 Campylobacter jejuni subsp jejuni 81116: genome-scale metabolic model of Campylobacter jejuni subsp jejuni 81116 (version 2.01)
AGORA2 reconstructs the metabolism of human-associated microbes: drafts from KBase/ModelSEED refined with the DEMETER pipeline (Heinken et al. 2023, PMID 36658342).

The model has 1345 reactions, 1369 metabolites and 704 genes. Metabolites by compartment: cytosol 1151, extracellular space 109, periplasm 109.

Subsystems (reactions, genes):
- Transport, periplasmatic: 209, 0
- Glycerophospholipid metabolism: 136, 35
- Exchange/demand reaction: 125, 106
- Fatty acid synthesis: 99, 6
- Nucleotide interconversion: 54, 32
- Lipopolysaccharide biosynthesis: 30, 20
- Folate metabolism: 29, 23
- Arginine and proline metabolism: 28, 30
- Cell wall biosynthesis: 25, 30
- Xenobiotics metabolism: 25, 20
- Reactions with no subsystem: 24, 9
- Valine, leucine, and isoleucine metabolism: 23, 15
- Citric acid cycle: 19, 21
- Ubiquinone and other terpenoid-quinone biosynthesis: 19, 8
- Peptide metabolism: 18, 3
- Biotin metabolism: 17, 7
- Glycolysis/gluconeogenesis: 17, 20
- Methionine and cysteine metabolism: 16, 18
- Lysine metabolism: 15, 20
- Glycine, serine, alanine, and threonine metabolism: 15, 18
- Terpenoid backbone biosynthesis: 15, 10
- Flavonoid, isoflavonoid, and polyphenol metabolism: 15, 10
- Vitamin B6 metabolism: 14, 13
- Pyruvate metabolism: 14, 18
- Histidine metabolism: 14, 13
- Tryptophan metabolism: 13, 17
- CoA synthesis: 12, 11
- Miscellaneous: 12, 16
- Vitamin B12 metabolism: 11, 2
- Aminosugar metabolism: 11, 16
- Purine synthesis: 11, 15
- Vitamin B2 metabolism: 11, 11
- Phenylalanine metabolism: 11, 14
- Thiamine metabolism: 10, 13
- Glutamate metabolism: 10, 12
- NAD metabolism: 10, 10
- Pyrimidine catabolism: 9, 7
- Propanoate metabolism: 9, 14
- Pentose phosphate pathway: 9, 12
- Alanine and aspartate metabolism: 9, 12
- Pyrimidine synthesis: 9, 12
- Glutathione metabolism: 8, 6
- Urea cycle: 8, 8
- Heme synthesis: 8, 9
- Tyrosine metabolism: 7, 14
- Pentose and glucuronate interconversions: 6, 8
- Sulfur metabolism: 6, 8
- Nucleotide sugar metabolism: 6, 10
- Beta-alanine metabolism: 5, 7
- Purine catabolism: 5, 6
- Drug metabolism: 5, 2
- Glyoxylate and dicarboxylate metabolism: 5, 5
- Inositol phosphate metabolism: 5, 6
- Zeatin biosynthesis: 4, 4
- N-glycan degradation: 4, 4
- Atrazine degradation: 4, 3
- Phenylpropanoid biosynthesis: 4, 2
- Methane metabolism: 4, 4
- Fructose and mannose metabolism: 4, 6
- O-glycan degradation: 4, 1
- Vitamin A metabolism: 4, 6
- Unassigned: 4, 3
- Galactose metabolism: 3, 9
- Tetrahydrobiopterin metabolism: 3, 2
- Cholesterol metabolism: 3, 2
- Others: 3, 4
- ROS detoxification: 3, 10
- Benzoate degradation: 2, 3
- Aminobenzoate degradation: 2, 4
- Fatty acid oxidation: 2, 4
- Nucleotide salvage pathway: 2, 4
- Squalene and cholesterol synthesis: 2, 3
- Bile acid metabolism: 2, 0
- tRNA Charging: 2, 3
- Geraniol degradation: 2, 3
- Taurine and hypotaurine metabolism: 2, 4
- Histone phosphorylation: 2, 4
- Limonene and pinene degradation: 2, 2
- Butanoate metabolism: 1, 1
- Plant polysaccharide degradation: 1, 1
- Steroid metabolism: 1, 1
- Transport, extracellular: 1, 0
- C5-branched dibasic acid metabolism: 1, 2
- Toluene degradation: 1, 1
- Ascorbate and aldarate metabolism: 1, 2
- Nicotine degradation: 1, 1
- Naphthalene degradation: 1, 1
- Cyanoamino acid metabolism: 1, 2
- Oxidative phosphorylation: 1, 2
- Carbon fixation in photosynthetic organisms: 1, 1
- Starch and sucrose metabolism: 1, 3
- Isoquinoline alkaloid biosynthesis: 1, 1
- Selenoamino acid metabolism: 1, 1
- Bile acid synthesis: 1, 3